Cardiolipin Biosynthesis CL(a-13:0/a-15:0/16:0/24:0) (SMP0359433)

Organism: Homo sapiens
Category: Metabolite Pathway / Metabolic

Reactions among these elements:
1. Dihydroxyacetone phosphate + NADH => Glycerol 3-phosphate + NAD; catalyst: Glycerol-3-phosphate dehydrogenase [NAD(+)], cytoplasmic (GPD1)
2. Anteisotridecanoyl-CoA + Glycerol 3-phosphate => Coenzyme A + LysoPA(a-13:0/0:0); catalyst: Glycerol-3-phosphate acyltransferase (GPAM)
3. LysoPA(a-13:0/0:0) + Anteisopentadecanoyl-CoA => PA(a-13:0/a-15:0) + Coenzyme A; catalyst: 1-Acyl-sn-glycerol-3-phosphate acyltransferase epsilon (AGPAT5)
4. Cytidine triphosphate + PA(a-13:0/a-15:0) => Pyrophosphate + CDP-DG(a-13:0/a-15:0); catalyst: Phosphatidate cytidylyltransferase 2 (CDS2)
5. CDP-DG(a-13:0/a-15:0) + Glycerol 3-phosphate => PGP(a-13:0/a-15:0) + Cytidine monophosphate; catalyst: CDP-diacylglycerol--glycerol-3-phosphate 3-phosphatidyltransferase, mitochondrial (PGS1)

Proteins:
Glycerol-3-phosphate dehydrogenase [NAD(+)], cytoplasmic (GPD1, P21695); 1-Acyl-sn-glycerol-3-phosphate acyltransferase epsilon (AGPAT5, Q9NUQ2); Phosphatidate cytidylyltransferase 2 (CDS2, O95674); CDP-diacylglycerol--glycerol-3-phosphate 3-phosphatidyltransferase, mitochondrial (PGS1, Q32NB8); Phosphatidylglycerophosphatase and protein-tyrosine phosphatase 1 (PTPMT1, Q8WUK0); Cardiolipin synthase (CRLS1, Q9UJA2); Glycerol-3-phosphate acyltransferase

Genes in the diagram:
GPAM

Metabolites:
Anteisopentadecanoyl-CoA; Anteisotridecanoyl-CoA; CDP-DG(16:0/24:0); CDP-DG(a-13:0/a-15:0); Coenzyme A; Cytidine monophosphate; Cytidine triphosphate; Dihydroxyacetone phosphate; Glycerol 3-phosphate; Hydrogen Ion; LysoPA(a-13:0/0:0); NAD; NADH; PA(a-13:0/a-15:0); PG(16:0/16:0); PGP(a-13:0/a-15:0); Phosphate; Pyrophosphate; Water

Summary:
Cardiolipin (CL) is an important component of the inner mitochondrial membrane where it constitutes about 20% of the total lipid composition. It is essential for the optimal function of numerous enzymes that are involved in mitochondrial energy metabolism (Wikipedia). Cardiolipin biosynthesis occurs mainly in the mitochondria, but there also exists an alternative synthesis route for CDP-diacylglycerol that takes place in the endoplasmic reticulum. This second route may supplement this pathway. All membrane-localized enzymes are coloured dark green in the image. First, dihydroxyacetone phosphate (or glycerone phosphate) from glycolysis is used by the cytosolic enzyme glycerol-3-phosphate dehydrogenase [NAD(+)] to synthesize sn-glycerol 3-phosphate. Second, the mitochondrial outer membrane enzyme glycerol-3-phosphate acyltransferase esterifies an acyl-group to the sn-1 position of sn-glycerol 3-phosphate to form 1-acyl-sn-glycerol 3-phosphate (lysophosphatidic acid or LPA). Third, the enzyme 1-acyl-sn-glycerol-3-phosphate acyltransferase converts LPA into phosphatidic acid (PA or 1,2-diacyl-sn-glycerol 3-phosphate) by esterifying an acyl-group to the sn-2 position of the glycerol backbone. PA is then transferred to the inner mitochondrial membrane to continue cardiolipin synthesis. Fourth, magnesium-dependent phosphatidate cytidylyltransferase catalyzes the conversion of PA into CDP-diacylglycerol. Fifth, CDP-diacylglycerol--glycerol-3-phosphate 3-phosphatidyltransferase synthesizes phosphatidylglycerophosphate (PGP). Sixth, phosphatidylglycerophosphatase and protein-tyrosine phosphatase dephosphorylates PGP to form phosphatidylglycerol (PG). Last, cardiolipin synthase catalyzes the synthesis of cardiolipin by transferring a phosphatidyl group from a second CDP-diacylglycerol to PG. It requires a divalent metal cation cofactor.

References:
PMID 16678169, PMID 21173190, PMID 22409430, PMID 16460752, PMID 24549054, PMID 7772607, PMID 14702039, PMID 17974005